Generic genome-scale metabolic model of Homo sapiens (QuantitativeBiology/ai-hackathon-humangem): Tricarboxylic acid cycle and glyoxylate/dicarboxylate metabolism
Organism: Homo sapiens
34 reactions and 44 genes.

reaction | equation | compartment | EC | gene rule | PMID
MAR01453: Hydroxypyruvate Reductase (NADH) | H+ + hydroxypyruvate + NADH → NAD+ + (S)-Glycerate | cytosol | 1.1.1.27 | LDHA or LDHB | 5635456, 16198644, 196642
MAR04141: (S)-malate:NAD+ oxidoreductase | H+ + NADH + OAA ⇌ malate + NAD+ | mitochondria | 1.1.1.37 | MDH2 | 6625603, 7305925
MAR04410: (S)-malate hydro-lyase (fumarate-forming) | fumarate + H2O ⇌ malate | mitochondria | 4.2.1.2 | FH | 7287666
MAR04145: acetyl-CoA:oxaloacetate C-acetyltransferase (thioester-hydrolysing) | acetyl-CoA + H2O + OAA → citrate + CoA + H+ | mitochondria | 2.3.3.1, 2.3.3.3 | CS | 12549038
MAR04458: citrate hydro-lyase (cis-aconitate-forming) | cis-aconitate + H2O ⇌ citrate | mitochondria | 4.2.1.3 | ACO2 | 15263083, 16511074
MAR04149: ATP citrate lyase (citrate) | ATP + citrate + CoA → acetyl-CoA + ADP + OAA + Pi | cytosol | 2.3.3.8 | ACLY | 1371749, 7417478
MAR04139: (S)-malate:NAD+ oxidoreductase | H+ + NADH + OAA ⇌ malate + NAD+ | cytosol | 1.1.1.37 | MDH1 or MDH1B | 6625603, 7305925
MAR04408: (S)-malate hydro-lyase (fumarate-forming) | fumarate + H2O ⇌ malate | cytosol | 4.2.1.2 | FH | 7287666
MAR04454: citrate hydroxymutase | citrate ⇌ isocitrate | cytosol | 4.2.1.3 | ACO1 | 15263083, 16511074
MAR00710: Isocitrate:NADP+ oxidoreductase (decarboxylating) | isocitrate + NADP+ ⇌ AKG + CO2 + NADPH | cytosol | 1.1.1.42 | IDH1 | 10521434, 15173171
MAR04465: D-glycerate:NADP+ 2-oxidoreductase | H+ + hydroxypyruvate + NADPH → glycerate + NADP+ | cytosol | 1.1.1.79, 1.1.1.81 | GRHPR | 2689175, 4835376, 8120891, 9463747
MAR08781: ATP:(R)-glycerate 2-phosphotransferase | ATP + glycerate → 2-phospho-D-glycerate + ADP + H+ | cytosol | - | - | -
MAR04589: isocitrate hydro-lyase (cis-aconitate-forming) | cis-aconitate + H2O ⇌ isocitrate | mitochondria | 4.2.1.3 | ACO2 | 15263083, 16511074
MAR03957: isocitrate:NAD+ oxidoreductase (decarboxylating) | isocitrate + NAD+ → AKG + CO2 + NADH | mitochondria | 1.1.1.41 | IDH3G and IDH3B and IDH3A | -
MAR03958: Isocitrate:NADP+ oxidoreductase (decarboxylating) | isocitrate + NADP+ ⇌ AKG + CO2 + NADPH | mitochondria | 1.1.1.42 | IDH2 | -
MAR04209: oxoglutarate dehydrogenase (succinyl-transferring) (AKG) | AKG + H+ + thiamin-PP → 3-carboxy-1-hydroxypropyl-ThPP + CO2 | mitochondria | 1.2.4.2 | OGDH or DHTKD1 | 10676873, 3207422, 32160276
MAR06413: oxoglutarate dehydrogenase (succinyl-transferring) | 3-carboxy-1-hydroxypropyl-ThPP + lipoamide → S-succinyldihydrolipoamide + thiamin-PP | mitochondria | 1.2.4.2 | OGDH or DHTKD1 | 10676873, 32160276
MAR06414: succinyl-CoA:enzyme N6-(dihydrolipoyl)lysine S-succinyltransferase | CoA + S-succinyldihydrolipoamide ⇌ dihydrolipoamide + succinyl-CoA | mitochondria | 2.3.1.61 | DLST | 8076640, 9620315, 32160276
MAR03787: succinyl-CoA:acetoacetate CoA-transferase | acetoacetate + succinyl-CoA → acetoacetyl-CoA + succinate | mitochondria | 2.8.3.5 | OXCT1 or OXCT2 | 8751852
MAR04147: Succinate:CoA ligase (GDP-forming) | CoA + GTP + succinate ⇌ GDP + Pi + succinyl-CoA | mitochondria | 6.2.1.4 | (SUCLG1 and SUCLG2) or (SUCLA2 and SUCLG1) | 2943604, 3422742, 3956747, 9765291
MAR04152: Succinate:CoA ligase (ADP-forming) | ADP + Pi + succinyl-CoA ⇌ ATP + CoA + succinate | mitochondria | 6.2.1.5 | (SUCLG1 and SUCLG2) or (SUCLA2 and SUCLG1) | 2943604, 3956747, 9765291
MAR04652: succinate:quinone oxidoreductase | fumarate + ubiquinol ⇌ succinate + ubiquinone | mitochondria | 1.3.5.1 | SDHA and SDHB and SDHC and SDHD | 2843227
MAR07706: glycolate:oxygen 2-oxidoreductase | FAD + glycolate → FADH2 + glyoxalate | peroxisome | 1.1.3.15 | HAO1 | -
MAR07704: Glyoxylate:oxygen oxidoreductase | FAD + glyoxalate + H2O → FADH2 + H+ + oxalate | peroxisome | 1.1.3.15 | HAO1 | -
MAR08772: ketohexokinase (D-xylulose) | ATP + D-xylulose → ADP + D-xylulose-1-phosphate + H+ | cytosol | 2.7.1.3 | KHK | -
MAR08773: D-xylulose 1-phosphate glycolaldehyde-lyase (glycerone-phosphate-forming) | D-xylulose-1-phosphate ⇌ DHAP + glycolaldehyde | cytosol | 4.1.2.13 | ALDOC or ALDOB or ALDOA | -
MAR08775: glycolaldehyde:NAD+ oxidoreductase | glycolaldehyde + H2O + NAD+ → glycolate + 2 H+ + NADH | cytosol | 1.2.1.4, 1.2.1.5 | ALDH3B1 or ALDH3A2 or ALDH3A1 or ALDH3B2 or ALDH9A1 or ALDH7A1 | -
MAR08774: hydroxypyruvate carboxy-lyase (glycolaldehyde-forming) | H+ + hydroxypyruvate → CO2 + glycolaldehyde | cytosol | - | - | -
MAR08777: hydroxypyruvate carboxy-lyase (glycolaldehyde-forming) | H+ + hydroxypyruvate → CO2 + glycolaldehyde | mitochondria | - | - | -
MAR08778: glycolaldehyde:NAD+ oxidoreductase | glycolaldehyde + H2O + NAD+ → glycolate + 2 H+ + NADH | mitochondria | 1.2.1.3 | ALDH2 or ALDH1B1 or ALDH9A1 or ALDH7A1 | -
MAR08779: glycolate:NADP+ oxidoreductase | glyoxalate + H+ + NADPH → glycolate + NADP+ | mitochondria | 1.1.1.79 | GRHPR | -
MAR08780: L-lactate dehydrogenase (glyoxalate) | glyoxalate + H2O + NAD+ → 2 H+ + NADH + oxalate | cytosol | 1.1.1.27 | LDHA or LDHB or LDHC or LDHAL6A or LDHAL6B | -
MAR08782: D-Glycerate:NAD+ 2-oxidoreductase | H+ + hydroxypyruvate + NADH → glycerate + NAD+ | cytosol | 1.1.1.79, 1.1.1.81 | GRHPR | -
MAR08981: Malate Dehydrogenase, Peroxisomal | malate + NAD+ ⇌ H+ + NADH + OAA | peroxisome | - | - | 17173541

Genes: IDH1, LDHA, LDHB, OXCT1, OXCT2, IDH3G, IDH3B, IDH3A, IDH2, MDH1, MDH1B, MDH2, CS, SUCLG1, SUCLG2, SUCLA2, ACLY, OGDH, DHTKD1, FH, ACO1, ACO2, GRHPR, SDHA, SDHB, SDHC, SDHD, DLST, HAO1, KHK, ALDOC, ALDOB, ALDOA, ALDH3B1, ALDH3A2, ALDH3A1, ALDH3B2, ALDH9A1, ALDH7A1, ALDH2, ALDH1B1, LDHC, LDHAL6A, LDHAL6B